AGORA2 Streptococcus mutans SF12: CoA synthesis
Organism: Streptococcus mutans SF12
10 reactions and 11 genes.

1. 2 dehydropantoate formaldehyde lyase 3 methyl 2 oxobutanoate forming
   2-Dehydropantoate <-> 3-methyl-2-oxobutanoate + formaldehyde  (cytosol)
   Genes: SMU105_RS06060

2. acyl-carrier protein synthase, EC 2.7.8.7
   apoprotein + Coenzyme A -> acyl carrier protein + proton + adenosine 3,5-bismonophosphate(4-)  (cytosol)
   Genes: SMU105_RS02445

3. 2 dehydropantoate 2 reductase, EC 1.1.1.169
   2-Dehydropantoate + proton + Nicotinamide adenine dinucleotide phosphate - reduced <-> Nicotinamide adenine dinucleotide phosphate + (R)-Pantoate  (cytosol)
   Genes: (ilvC or SMU105_RS06905) or WP_002263532.1 or WP_002263532.1

4. Pantothenate Kinase, EC 2.7.1.33
   ATP + (R)-Pantothenate -> D-4-Phosphopantothenate + ADP + proton  (cytosol)
   Genes: 857102.3.1037_7.peg

5. Phosphopantothenate-Cysteine Ligase, EC 6.3.2.-, 6.3.2.5
   D-4-Phosphopantothenate + ATP + L-cysteine -> N-((R)-4-Phosphopantothenoyl)-L-cysteine + AMP + proton + Diphosphate  (cytosol)
   Genes: SMU105_RS08665

6. Phosphopantothenoylcysteine Decarboxylase, EC 4.1.1.36
   N-((R)-4-Phosphopantothenoyl)-L-cysteine + proton -> Carbon dioxide + Pantetheine 4-phosphate  (cytosol)
   Genes: 857102.3.151.peg

7. Phosphopantetheine Adenylyltransferase (Ec 2.7.7.3)
   ATP + proton + Pantetheine 4-phosphate -> Dephospho-CoA + Diphosphate  (cytosol)
   Genes: 857102.3.1290_15.peg

8. Dephospho Coenzyme A Kinase, EC 2.7.1.24
   ATP + Dephospho-CoA -> ADP + Coenzyme A + proton  (cytosol)
   Genes: 857102.3.1542_12.peg

9. ATP:Pantothenate 4-Phosphotransferase, EC 2.7.1.33
   ATP + pantetheine <-> ADP + proton + Pantetheine 4-phosphate  (cytosol)
   Genes: 857102.3.1037_7.peg

10. (R)-4-Phosphopantothenate:L-Cysteine Ligase Ec:6.3.2.5
   D-4-Phosphopantothenate + CTP + L-cysteine -> N-((R)-4-Phosphopantothenoyl)-L-cysteine + CMP + proton + Diphosphate  (cytosol)
   Genes: 857102.3.152.peg

Genes: SMU105_RS06060, SMU105_RS02445, 857102.3.1542_12.peg, ilvC, SMU105_RS06905, WP_002263532.1, 857102.3.1037_7.peg, 857102.3.151.peg, SMU105_RS08665, 857102.3.1290_15.peg, 857102.3.152.peg